One subsystem of GCF_000203855.3_ASM20385v3_genomic (zimmmermann-kogadeeva-group/GEMsembler), a genome-scale metabolic model of an organism or community that the file does not name: 9 reactions and 14 genes.

1. L-Glutamine amidohydrolase, EC 6.3.5.5, 2.7.2.9
   H2O + L-Glutamine → NH3 + L-Glutamate  (cytosol)
   Genes: ((NC_004567.2_2403829_2400656 or NC_004567.2_475637_472857) and (NC_004567.2_2404916_2403855 or NC_004567.2_1614576_1615628 or NC_004567.2_476697_475657) and NC_004567.2_2278635_2278012 and NC_004567.2_2427370_2426717 and NC_004567.2_2150897_2151541) or NC_004567.2_911315_909675 or NC_004567.2_2746814_2745060

2. hydrogen-carbonate:L-glutamine amido-ligase (ADP-forming, carbamate-phosphorylating), EC 6.3.5.5, 2.7.2.9
   H2O + 2 ATP + L-Glutamine + H2CO3 → Phosphate + 2 H+ + 2 ADP + Carbamoylphosphate + L-Glutamate  (cytosol)
   Genes: (NC_004567.2_2403829_2400656 or NC_004567.2_475637_472857) and (NC_004567.2_2404916_2403855 or NC_004567.2_1614576_1615628 or NC_004567.2_476697_475657)

3. Carbamoyl-phosphate:L-aspartate carbamoyltransferase, EC 2.1.3.2
   Carbamoylphosphate + L-Aspartate ⇌ Phosphate + H+ + N-Carbamoyl-L-aspartate  (cytosol)

4. (S)-Dihydroorotate amidohydrolase, EC 3.5.2.3
   H2O + S-Dihydroorotate ⇌ H+ + N-Carbamoyl-L-aspartate  (cytosol)
   Genes: NC_004567.2_2406205_2404928

5. (S)-dihydroorotate:NAD+ oxidoreductase, EC 1.3.1.14
   NAD + S-Dihydroorotate → H+ + NADH + Orotate  (cytosol)
   Genes: NC_004567.2_2400610_2399711

6. Orotidine-5'-phosphate:diphosphate phospho-alpha-D-ribosyl-transferase, EC 2.4.2.10
   PRPP + Orotate → PPi + H+ + Orotidylic acid  (cytosol)
   Genes: NC_004567.2_2398981_2398355

7. orotidine-5'-phosphate carboxy-lyase (UMP-forming), EC 4.1.1.23
   H+ + Orotidylic acid → CO2 + UMP  (cytosol)
   Genes: NC_004567.2_2399690_2398989

8. rxn07456, EC 6.3.5.5, 2.7.2.9
   2 ATP + NH3 + H2CO3 → Phosphate + 2 H+ + 2 ADP + Carbamoylphosphate  (cytosol)
   Genes: (NC_004567.2_2403829_2400656 or NC_004567.2_475637_472857) and (NC_004567.2_2404916_2403855 or NC_004567.2_1614576_1615628 or NC_004567.2_476697_475657)

9. 5-fluorouridine monophosphate:diphosphate phospho-alpha-D-ribosyl-transferase, EC 2.4.2.10
   PRPP + 5-FU → PPi + 5-Fluorouridine monophosphate  (cytosol)
   Genes: NC_004567.2_2398981_2398355

Genes: NC_004567.2_2403829_2400656, NC_004567.2_475637_472857, NC_004567.2_2404916_2403855, NC_004567.2_1614576_1615628, NC_004567.2_476697_475657, NC_004567.2_2278635_2278012, NC_004567.2_2427370_2426717, NC_004567.2_2150897_2151541, NC_004567.2_911315_909675, NC_004567.2_2746814_2745060, NC_004567.2_2399690_2398989, NC_004567.2_2400610_2399711, NC_004567.2_2398981_2398355, NC_004567.2_2406205_2404928

Subsystem: UMP biosynthesis III